Fructose and mannose metabolism in Methylocystis bryophila
Subsystem of mbry_add_from_modelseed_1 (xinlia/BuildGEM), a genome-scale metabolic model of Methylocystis bryophila. It holds 10 reactions.
The model file names no subsystems; reactions are grouped by the subsystem or pathway that their identifiers have in BiGG, VMH, KEGG or MetaCyc, so a group may be only a fragment of its pathway.

1. Protein-N(pai)-phosphohistidine:sugar N(pai)-phosphotransferase (rxn06201_c0), EC 2.7.1.69
   D-Mannose + Protein N-pros-phosphohistidine => D-mannose-6-phosphate + Protein histidine  (cytosol)

2. D-mannose-6-phosphate aldose-ketose-isomerase (rxn15270_c0), EC 5.3.1.8
   D-mannose-6-phosphate <=> 6-O-phosphonato-beta-D-fructofuranose  (cytosol)

3. diphosphate:beta-D-fructose-6-phosphate 1-phosphotransferase (rxn15298_c0), EC 2.7.1.90
   PPi + 6-O-phosphonato-beta-D-fructofuranose <=> Phosphate + H+ + 1,6-di-O-phosphonato-beta-D-fructofuranose  (cytosol)

4. D-Mannose 6-phosphate 1,6-phosphomutase (rxn01329_c0), EC 5.4.2.8
   D-mannose-6-phosphate <=> D-Mannose1-phosphate  (cytosol)

5. GTP:alpha-D-mannose-1-phosphate guanylyltransferase (rxn00641_c0), EC 2.7.7.13
   GTP + D-Mannose1-phosphate => PPi + GDP-mannose  (cytosol)

6. GDP-mannose 4,6-hydro-lyase (GDP-4-dehydro-6-deoxy-D-mannose-forming) (rxn00642_c0), EC 4.2.1.47
   GDP-mannose => GDP-4-dehydro-D-rhamnose + H2O  (cytosol)

7. GDP-6-deoxy-D-mannose:NAD+ 4-oxidoreductase (rxn02438_c0), EC 1.1.1.187, 1.1.1.281
   GDP-D-rhamnose + NAD <=> NADH + H+ + GDP-4-dehydro-D-rhamnose  (cytosol)

8. GDP-6-deoxy-D-mannose:NADP+ 4-oxidoreductase (rxn02440_c0), EC 1.1.1.187, 1.1.1.281
   NADP + GDP-D-rhamnose <=> NADPH + H+ + GDP-4-dehydro-D-rhamnose  (cytosol)

9. ATP:D-fructose 6-phosphotransferase (rxn15081_c0), EC 2.7.1.1, 2.7.1.4
   D-Fructose + ATP => ADP + H+ + 6-O-phosphonato-beta-D-fructofuranose  (cytosol)

10. D-Fructose 1-phosphate D-glyceraldehyde-3-phosphate-lyase (rxn01870_c0), EC 4.1.2.13
   D-fructose-1-phosphate <=> D-Glyceraldehyde + Glycerone-phosphate  (cytosol)